Methane metabolism in Bacteroides uniformis CL03T00C23
Subsystem of AGORA2 Bacteroides uniformis CL03T00C23, a genome-scale metabolic model of Bacteroides uniformis CL03T00C23, version 2.01. It holds 4 reactions and 6 genes.

- D-arabino-6-Phospho-hex-3-ulose ⇌ D-Fructose 6-phosphate in the cytosol. 6-phospho-3-hexuloisomerase (EC 5.3.1.27), encoded by HMPREF1072_RS18740 or xylA [WP_005825539.1]. MetaNetX MNXR85335.
- alpha,beta-Dihydroxyethyl-ThDP + formaldehyde ⇌ glycerone + H+ + Thiamine diphosphate in the cytosol. alpha,beta-Dihydroxyethyl-TPP:formaldehyde glycolaldehydetransferase, encoded by QWU49_RS09950 [WP_005826266.1] or WP_034523347.1.
- formaldehyde + D-xylulose 5-phosphate(2-) ⇌ glycerone + Glyceraldehyde 3-phosphate in the cytosol. D-Xylulose-5-phosphate:formaldehyde glycolaldehydetransferase, encoded by WP_034523347.1 or QWU49_RS09950 [WP_005826266.1].
- 3-Sulfopyruvate → CO2 + Sulfoacetaldehyde in the cytosol. Sulfopyruvate decarboxylase, encoded by aepY [WP_005829459.1] or HMPREF1072_RS16855.